A KEGG organism pathway
Organism: Clostridium botulinum B Eklund 17B (NRP) (Prokaryotes > Bacteria > Clostridia > Clostridium)
Genes are placed on KEGG's reference pathway by orthology. The organism may not use every step.

Reactions
* CDP-choline + (FucNAc4N)1 (GalNAc)2 (Glc)1 (Rib-ol)1 (P)1 (PP-Und)1 => (Cho)1 (FucNAc4N)1 (GalNAc)2 (Glc)1 (Rib-ol)1 (P)2 (PP-Und)1. CDP-choline + G13199 <=> CMP + G13200 (R12821, EC 2.7.8.-). Catalysed by lipopolysaccharide cholinephosphotransferase: CLL_A3188.
* di-trans,poly-cis-Undecaprenyl diphosphate => di-trans,poly-cis-Undecaprenyl phosphate. di-trans,poly-cis-Undecaprenyl diphosphate + H2O <=> di-trans,poly-cis-Undecaprenyl phosphate + Orthophosphate (R05627, EC 3.6.1.27). Catalysed by undecaprenyl-diphosphatase: uppP (CLL_A2582); undecaprenyl-diphosphatase: CLL_A3452.
* D-Alanine + (DAG)1 (Glc)2 (GlcNAc)1 (Gro)2 (*)1 (P)2 => (Ala)1 (DAG)1 (Glc)2 (GlcNAc)1 (Gro)2 (*)1 (P)2. ATP + D-Alanine + G13185 <=> AMP + Diphosphate + G13186 (R12812, EC 6.1.1.13). Catalysed by D-alanine--poly(phosphoribitol) ligase subunit 1: dltA (CLL_A0687); membrane protein involved in D-alanine export: CLL_A0688; D-alanine transfer protein: CLL_A0685; D-alanine--poly(phosphoribitol) ligase subunit 2: dltC (CLL_A0689).
* D-Alanine + (DAG)1 (Gal)2 (Glc)1 (Gro)2 (*)1 (P)2 => (Ala)1 (DAG)1 (Gal)2 (Glc)1 (Gro)2 (*)1 (P)2. ATP + D-Alanine + G13192 <=> AMP + Diphosphate + G13193 (R12904, EC 6.1.1.13). Catalysed by D-alanine--poly(phosphoribitol) ligase subunit 1: dltA; membrane protein involved in D-alanine export: CLL_A0688; D-alanine transfer protein: CLL_A0685; D-alanine--poly(phosphoribitol) ligase subunit 2: dltC.
* N-Acetyl-alpha-D-glucosaminyl-diphospho-ditrans,octacis-undecaprenol + UDP-N-acetyl-D-mannosamine => N-Acetyl-beta-D-mannosaminyl-(1->4)-N-acetyl-alpha-D-glucosaminyl-diphospho-ditrans,octacis-undecaprenol. UDP-N-acetyl-D-mannosamine + N-Acetyl-alpha-D-glucosaminyl-diphospho-ditrans,octacis-undecaprenol <=> N-Acetyl-beta-D-mannosaminyl-(1->4)-N-acetyl-alpha-D-glucosaminyl-diphospho-ditrans,octacis-undecaprenol + UDP (R06129, EC 2.4.1.187). Catalysed by N-acetylglucosaminyldiphosphoundecaprenol N-acetyl-beta-D-mannosaminyltransferase: CLL_A2459.
* D-Alanine + alpha-Glycosylated WTA => (Ala)1 (Glc)1 (GlcNAc)1 (Gro)2 (ManNAc)1 (*)1 (P)2 (PP-Und)1. ATP + D-Alanine + alpha-Glycosylated WTA <=> AMP + Diphosphate + G13180 (R12863, EC 6.1.1.13). Catalysed by D-alanine--poly(phosphoribitol) ligase subunit 1: dltA; membrane protein involved in D-alanine export: CLL_A0688; D-alanine transfer protein: CLL_A0685; D-alanine--poly(phosphoribitol) ligase subunit 2: dltC.
* D-Alanine + beta-Glycosylated WTA => (Ala)1 (Glc)1 (GlcNAc)1 (Gro)1 (ManNAc)1 (Rib-ol)2 (*)1 (P)3 (PP-Und)1. ATP + D-Alanine + beta-Glycosylated WTA <=> AMP + Diphosphate + G13171 (R12867, EC 6.1.1.13). Catalysed by D-alanine--poly(phosphoribitol) ligase subunit 1: dltA; membrane protein involved in D-alanine export: CLL_A0688; D-alanine transfer protein: CLL_A0685; D-alanine--poly(phosphoribitol) ligase subunit 2: dltC.
* D-Alanine + alpha-O-GlcNAcylated WTA => (Ala)1 (GlcNAc)2 (Gro)2 (ManNAc)1 (Rib-ol)1 (*)1 (P)3 (PP-Und)1. ATP + D-Alanine + alpha-O-GlcNAcylated WTA <=> AMP + Diphosphate + G13175 (R12871, EC 6.1.1.13). Catalysed by D-alanine--poly(phosphoribitol) ligase subunit 1: dltA; membrane protein involved in D-alanine export: CLL_A0688; D-alanine transfer protein: CLL_A0685; D-alanine--poly(phosphoribitol) ligase subunit 2: dltC.
* D-Alanine + beta-O-GlcNAcylated WTA => (Ala)1 (GlcNAc)2 (Gro)2 (ManNAc)1 (Rib-ol)1 (*)1 (P)3 (PP-Und)1. ATP + D-Alanine + beta-O-GlcNAcylated WTA <=> AMP + Diphosphate + G13177 (R12873, EC 6.1.1.13). Catalysed by D-alanine--poly(phosphoribitol) ligase subunit 1: dltA; membrane protein involved in D-alanine export: CLL_A0688; D-alanine transfer protein: CLL_A0685; D-alanine--poly(phosphoribitol) ligase subunit 2: dltC.
* D-Alanine + (GlcNAc)2 (Gro)2 (ManNAc)1 (Rib-ol)1 (*)1 (P)3 (PP-Und)1 => (Ala)1 (GlcNAc)2 (Gro)2 (ManNAc)1 (Rib-ol)1 (*)1 (P)3 (PP-Und)1. ATP + D-Alanine + G13178 <=> AMP + Diphosphate + G13179 (R12875, EC 6.1.1.13). Catalysed by D-alanine--poly(phosphoribitol) ligase subunit 1: dltA; membrane protein involved in D-alanine export: CLL_A0688; D-alanine transfer protein: CLL_A0685; D-alanine--poly(phosphoribitol) ligase subunit 2: dltC.
* UDP-D-glucose + 1,2-Diacyl-sn-glycerol => beta-Glc-DAG. UDP-D-glucose + 1,2-Diacyl-sn-glycerol <=> UDP + beta-Glc-DAG (R12898, EC 2.4.1.315). Catalysed by processive 1,2-diacylglycerol beta-glucosyltransferase: CLL_A0478.
* UDP-D-glucose + beta-Glc-DAG => Glc2-DAG. UDP-D-glucose + beta-Glc-DAG <=> UDP + Glc2-DAG (R12899, EC 2.4.1.315). Catalysed by processive 1,2-diacylglycerol beta-glucosyltransferase: CLL_A0478.
* Phosphatidylglycerol + Glc2-DAG => GroP-Glc2DAG. Phosphatidylglycerol + Glc2-DAG <=> 1,2-Diacyl-sn-glycerol + GroP-Glc2DAG (R12900, EC 2.7.8.20). Catalysed by lipoteichoic acid synthase: CLL_A0449, CLL_A3401.
* Phosphatidylglycerol + GroP-Glc2DAG => Polyglycerolphosphate lipoteichoic acid. n Phosphatidylglycerol + GroP-Glc2DAG <=> n 1,2-Diacyl-sn-glycerol + Polyglycerolphosphate lipoteichoic acid (R12901). Catalysed by lipoteichoic acid synthase: CLL_A0449, CLL_A3401.
* Phosphatidylglycerol + GroP-Gal-Glc-DAG => Polyglycerolphosphate lipoteichoic acid. n Phosphatidylglycerol + GroP-Gal-Glc-DAG <=> n 1,2-Diacyl-sn-glycerol + Polyglycerolphosphate lipoteichoic acid (R12813). Catalysed by lipoteichoic acid synthase: CLL_A0449, CLL_A3401.

Other genes on the map
* CLL_A0585: membrane-bound protein LytR [K01005; EC 2.7.8.-]

This pathway is Teichoic acid biosynthesis - Clostridium botulinum B Eklund 17B (NRP).
KEGG pathway cbk00552
Class: Metabolism > Glycan biosynthesis and metabolism
